Nitrotoluene degradation in Sulfolobus islandicus (strain HVE10/4)
Subsystem of Path2Models BMID000000142058, a genome-scale metabolic model of Sulfolobus islandicus (strain HVE10/4). It holds 1 reaction and 18 genes.
The model assigns no subsystems; reactions are grouped by the KEGG pathway of their KEGG reaction, so a group may be only a fragment of its pathway. Arrows are two-way because the pipeline did not curate directions.

- 2,4-Diamino-6-nitrotoluene ⇌ 2,4-Diamino-6-hydroxylaminotoluene in the intracellular. R08034 (EC 1.12.7.2, 1.12.99.6, 1.2.7.1, 1.2.7.4, 1.2.99.2, 2.1.1.245), encoded by SIH_RS01690 or SIH_RS01695 or SIH_RS01700 or SIH_RS01820 or SIH_RS01825 or SIH_RS01830 or SIH_RS01835 or SIH_RS12990 or SIH_RS12995 or SIH_RS13000 or porB or cutC or cutB or cutC or cutB or SIH_RS04710 or SIH_RS04715 or SIH_RS04820 or SIH_RS04825 or SIH_RS04880.

Genes: SIH_RS01690, SIH_RS01695, SIH_RS01700, SIH_RS01820, SIH_RS01825, SIH_RS01830, SIH_RS01835, SIH_RS12990, SIH_RS12995, SIH_RS13000, porB, cutC, cutB, SIH_RS04710, SIH_RS04715, SIH_RS04820, SIH_RS04825, SIH_RS04880